AGORA2 Bacillus cereus HuA4 10: Glycine, serine, alanine, and threonine metabolism
Organism: Bacillus cereus HuA4 10
24 reactions and 40 genes.

1. aspartate kinase, irreversible
   L-aspartate + ATP -> 4-Phospho-L-aspartate + ADP  (cytosol)
   Genes: 1053206.3.1778.peg or 1053206.3.3767.peg

2. aspartate-semialdehyde dehydrogenase, EC 1.2.1.11
   L-Aspartate 4-semialdehyde + Nicotinamide adenine dinucleotide phosphate + hydrogenphosphate <-> 4-Phospho-L-aspartate + proton + Nicotinamide adenine dinucleotide phosphate - reduced  (cytosol)
   Genes: 1053206.3.1777_2.peg or 1053206.3.3163_2.peg

3. choline dehydrogenase, EC 1.1.1.-, 1.1.1.1
   Choline + Nicotinamide adenine dinucleotide -> betaine aldehyde + proton + Nicotinamide adenine dinucleotide - reduced  (cytosol)
   Genes: WP_002150132.1 or WP_002147533.1 or IGC_RS14075 or IGC_RS16205 or WP_002148280.1 or WP_002147698.1 or IGC_RS05890 or WP_002146436.1

4. betaine-aldehyde dehydrogenase, EC 1.2.1.8
   betaine aldehyde + Water + Nicotinamide adenine dinucleotide -> glycine betaine + 2 proton + Nicotinamide adenine dinucleotide - reduced  (cytosol)
   Genes: IGC_RS20460 or IGC_RS10520

5. betaine-aldehyde dehydrogenase, EC 1.2.1.8
   betaine aldehyde + Water + Nicotinamide adenine dinucleotide phosphate -> glycine betaine + 2 proton + Nicotinamide adenine dinucleotide phosphate - reduced  (cytosol)
   Genes: IGC_RS10520 or IGC_RS20460

6. L-Serine hydro-lyase (adding homocysteine)
   Hydrogen sulfide + L-serine -> L-cysteine + Water  (cytosol)
   Genes: IGC_RS05875

7. pro-D[c]:oxygen oxidoreductase (deaminating), EC 1.4.3.3
   O2 + D-proline -> 1-pyrroline-2-carboxylate + Hydrogen peroxide + proton  (cytosol)
   Genes: IGC_RS13370

8. Glycine Hydroxymethyltransferase, Reversible, EC 2.1.2.1
   L-serine + 5,6,7,8-Tetrahydrofolate <-> Glycine + Water + 5,10-Methylenetetrahydrofolate  (cytosol)
   Genes: 1053206.3.240.peg

9. glycine-cleavage complex, EC 1.4.4.2
   Glycine + proton + Lipoylprotein -> S-Aminomethyldihydrolipoylprotein + Carbon dioxide  (cytosol)
   Genes: IGC_RS06575 or IGC_RS06570

10. glycine cleavage complex, EC 2.1.2.10
   S-Aminomethyldihydrolipoylprotein + 5,6,7,8-Tetrahydrofolate -> Dihydrolipolprotein + 5,10-Methylenetetrahydrofolate + Ammonium  (cytosol)
   Genes: (IGC_RS06565 and IGC_RS02635) or (WP_002151463.1 or IGC_RS26160)

11. glycine-cleavage complex, EC 1.8.1.4
   Dihydrolipolprotein + Nicotinamide adenine dinucleotide -> proton + Lipoylprotein + Nicotinamide adenine dinucleotide - reduced  (cytosol)
   Genes: (IGC_RS02635 and unknown gene) or (IGC_RS06575 and IGC_RS02635 and IGC_RS06570)

12. glycine C-acetyltransferase irreversible
   Acetyl-CoA + Glycine -> L-2-amino-3-oxobutanoic acid + Coenzyme A  (cytosol)
   Genes: 1053206.3.5665_4.peg

13. glycerate dehydrogenase, EC 1.1.1.29
   proton + 3-hydroxypyruvate + Nicotinamide adenine dinucleotide - reduced <-> D-glycerate + Nicotinamide adenine dinucleotide  (cytosol)
   Genes: (IGC_RS03065 or IGC_RS20165) or (IGC_RS03065 or IGC_RS20165) or (IGC_RS03065 or IGC_RS20165)

14. Glycerate dehydrogenase (NADP), EC 1.1.1.79, 1.1.1.81
   proton + 3-hydroxypyruvate + Nicotinamide adenine dinucleotide phosphate - reduced <-> D-glycerate + Nicotinamide adenine dinucleotide phosphate  (cytosol)
   Genes: (IGC_RS03065 or IGC_RS20165) or (IGC_RS20165 or IGC_RS03065)

15. homoserine dehydrogenase (NADH), EC 1.1.1.3
   L-homoserine + Nicotinamide adenine dinucleotide <-> L-Aspartate 4-semialdehyde + proton + Nicotinamide adenine dinucleotide - reduced  (cytosol)
   Genes: 1053206.3.155.peg or 1053206.3.2840.peg or 1053206.3.3610.peg

16. homoserine dehydrogenase (NADPH), EC 1.1.1.3
   L-homoserine + Nicotinamide adenine dinucleotide phosphate <-> L-Aspartate 4-semialdehyde + proton + Nicotinamide adenine dinucleotide phosphate - reduced  (cytosol)
   Genes: 1053206.3.155.peg or 1053206.3.2840.peg or 1053206.3.3610.peg

17. homoserine kinase, EC 2.7.1.39
   ATP + L-homoserine -> ADP + proton + O-phosphonato-L-homoserine(2-)  (cytosol)
   Genes: 1053206.3.3608_6.peg

18. Threonine Synthase, EC 4.2.3.1
   Water + O-phosphonato-L-homoserine(2-) -> hydrogenphosphate + L-threonine  (cytosol)
   Genes: 1053206.3.3609.peg

19. L-threonine dehydrogenase, EC 1.1.1.103
   Nicotinamide adenine dinucleotide + L-threonine -> L-2-amino-3-oxobutanoic acid + proton + Nicotinamide adenine dinucleotide - reduced  (cytosol)
   Genes: 1053206.3.5664.peg

20. L-Threonine Deaminase, EC 4.3.1.19
   L-threonine -> 2-Oxobutanoate + Ammonium  (cytosol)
   Genes: 1053206.3.3139_2.peg or 1053206.3.3727_3.peg

21. 3-Phospho-D-glycerateNAD+ 2-oxidoreductase, EC 1.1.1.95
   3-Phospho-D-glycerate + Nicotinamide adenine dinucleotide <-> 3-phosphonatooxypyruvate(3-) + proton + Nicotinamide adenine dinucleotide - reduced  (cytosol)
   Genes: 1053206.3.2345.peg

22. Phosphoserine Transaminase, EC 2.6.1.52
   3-phosphonatooxypyruvate(3-) + L-glutamate -> 2-Oxoglutarate + O-Phospho-L-serine  (cytosol)
   Genes: 1053206.3.2344_2.peg

23. sarcosine oxidase, EC 1.5.3.1
   Water + O2 + Sarcosine -> formaldehyde + Glycine + Hydrogen peroxide  (cytosol)
   Genes: unknown gene and (IGC_RS13355 or IGC_RS13350)

24. d_Serine deaminase, EC 4.3.1.18
   D-serine -> Ammonium + Pyruvate  (cytosol)
   Genes: IGC_RS18510 or WP_002148988.1